One subsystem of MGYG000316747.gff (ParkinsonLab/ChickenGIT_modeling), a genome-scale metabolic model of an organism or community that the file does not name: 4 reactions and 4 genes.

reaction | equation | compartment | EC | gene rule | PMID
Phosphoenolpyruvate:UDP-N-acetyl-D-glucosamine 1-carboxyvinyl-transferase | Phosphoenolpyruvate + UDP-N-acetylglucosamine => Phosphate + UDP-N-acetylglucosamine enolpyruvate | cytosol | 2.5.1.7 | MGYG000316747_2_56832_58079 | -
UDP-N-acetylmuramate:L-alanine ligase (ADP-forming) | ATP + L-Alanine + UDP-MurNAc => H+ + ADP + Phosphate + UDP-N-acetylmuramoyl-L-alanine | cytosol | 6.3.2.8 | MGYG000316747_4_37921_36641 | -
UDP-N-acetylmuramoyl-L-alanine:D-glutamate ligase(ADP-forming) | ATP + D-Glutamate + UDP-N-acetylmuramoyl-L-alanine => H+ + ADP + Phosphate + UDP-N-acetylmuramoyl-L-alanyl-D-glutamate | cytosol | 6.3.2.9 | MGYG000316747_2_54270_55622 | -
UDP-N-acetylmuramoyl-L-alanyl-D-glutamate:L-lysine gamma-ligase (ADP-forming) | ATP + L-Lysine + UDP-N-acetylmuramoyl-L-alanyl-D-glutamate => H+ + ADP + Phosphate + UDP-N-acetylmuramoyl-L-alanyl-D-glutamyl-L-lysine | cytosol | 6.3.2.7 | MGYG000316747_2_51880_53304 | -

Subsystem: UDP-N-acetylmuramoyl-pentapeptide biosynthesis II (lysine-containing)